Carbon fixation in photosynthetic organisms - Stenotrophomonas maltophilia R551-3
KEGG pathway smt00710
Organism: Stenotrophomonas maltophilia R551-3 (Prokaryotes > Bacteria > other Gammaproteobacteria > Stenotrophomonas)
The steps and any description are KEGG's general ones. This genome's genes are matched to them by orthology.
Class: Metabolism > Energy metabolism

CAM (Crassulacean acid metabolism), dark (module M00168, complete in this genome):
1. Phosphoenolpyruvate + CO2 => Oxaloacetate. Orthophosphate + Oxaloacetate <=> H2O + Phosphoenolpyruvate + CO2 (R00345, EC 4.1.1.31). Catalysed by phosphoenolpyruvate carboxylase: Smal_0628.
2. Oxaloacetate => (S)-Malate. (S)-Malate + NAD+ <=> Oxaloacetate + NADH + H+ (R00342, EC 1.1.1.37). Catalysed by malate dehydrogenase: Smal_0790.

Reductive pentose phosphate cycle (Calvin cycle) (module M00165, partly present):
1. CO2 + D-Ribulose 1,5-bisphosphate => 3-Phospho-D-glycerate. Reaction R00024. No gene is listed for this step.
2. 3-Phospho-D-glycerate => 3-Phospho-D-glyceroyl phosphate. ATP + 3-Phospho-D-glycerate <=> ADP + 3-Phospho-D-glyceroyl phosphate (R01512, EC 2.7.2.3). Catalysed by phosphoglycerate kinase: Smal_3216.
3. 3-Phospho-D-glyceroyl phosphate => D-Glyceraldehyde 3-phosphate. D-Glyceraldehyde 3-phosphate + Orthophosphate + NAD+ <=> 3-Phospho-D-glyceroyl phosphate + NADH + H+ (R01061, EC 1.2.1.12). Catalysed by glyceraldehyde 3-phosphate dehydrogenase (phosphorylating): Smal_3219.
4. D-Glyceraldehyde 3-phosphate <=> Glycerone phosphate (R01015, EC 5.3.1.1). Catalysed by triosephosphate isomerase (TIM): Smal_2833.
5. D-Glyceraldehyde 3-phosphate + Glycerone phosphate => D-Fructose 1,6-bisphosphate. D-Fructose 1,6-bisphosphate <=> Glycerone phosphate + D-Glyceraldehyde 3-phosphate (R01068, EC 4.1.2.13). Catalysed by fructose-bisphosphate aldolase, class I: Smal_3213.
6. D-Fructose 1,6-bisphosphate => D-Fructose 6-phosphate. D-Fructose 1,6-bisphosphate + H2O <=> D-Fructose 6-phosphate + Orthophosphate (R00762, EC 3.1.3.11). Catalysed by fructose-1,6-bisphosphatase I: Smal_0020.
7. D-Fructose 6-phosphate + D-Glyceraldehyde 3-phosphate <=> D-Erythrose 4-phosphate + D-Xylulose 5-phosphate (R01067, EC 2.2.1.1). Catalysed by transketolase: Smal_3228.
8. D-Erythrose 4-phosphate + Glycerone phosphate => Sedoheptulose 1,7-bisphosphate. Sedoheptulose 1,7-bisphosphate <=> Glycerone phosphate + D-Erythrose 4-phosphate (R01829, EC 4.1.2.13). Catalysed by fructose-bisphosphate aldolase, class I: Smal_3213.
9. From the product of step 7: D-Erythrose 4-phosphate + D-Fructose 6-phosphate => Sedoheptulose 7-phosphate + D-Glyceraldehyde 3-phosphate. Sedoheptulose 7-phosphate + D-Glyceraldehyde 3-phosphate <=> D-Erythrose 4-phosphate + D-Fructose 6-phosphate (R08575, EC 2.2.1.2). Catalysed by transaldolase: Smal_0685.
10. From the product of step 8: Sedoheptulose 1,7-bisphosphate => Sedoheptulose 7-phosphate. Reaction R01845. No gene is listed for this step.
11. Sedoheptulose 7-phosphate + D-Glyceraldehyde 3-phosphate <=> D-Ribose 5-phosphate + D-Xylulose 5-phosphate (R01641, EC 2.2.1.1). Catalysed by transketolase: Smal_3228.
12. D-Ribose 5-phosphate <=> D-Ribulose 5-phosphate (R01056, EC 5.3.1.6). Catalysed by ribose 5-phosphate isomerase A: Smal_3283.
13. From the product of step 11: D-Xylulose 5-phosphate => D-Ribulose 5-phosphate. D-Ribulose 5-phosphate <=> D-Xylulose 5-phosphate (R01529, EC 5.1.3.1). Catalysed by ribulose-phosphate 3-epimerase: Smal_3725.
14. D-Ribulose 5-phosphate => D-Ribulose 1,5-bisphosphate. Reaction R01523. No gene is listed for this step.

Further reactions:
  (S)-Malate <=> Pyruvate + CO2. (S)-Malate + NADP+ <=> Pyruvate + CO2 + NADPH + H+ (R00216, EC 1.1.1.40). Catalysed by malate dehydrogenase (oxaloacetate-decarboxylating)(NADP+): Smal_3352.

Modules complete in this genome:
  CAM (Crassulacean acid metabolism), dark (M00168)
